Alcanivorax-pacificus (paromita98/RECONSTRUCTION-OF-GENOME-SCALE-METABOLIC-MODEL): L-idonate degradation
Organism: Isoalcanivorax pacificus
5 reactions.

1. ATP:D-Gluconate 6-phosphotransferase, EC 2.7.1.12
   ATP + GLCN => H+ + ADP + 6-Phospho-D-gluconate  (cytosol)
   KEGG R01737; MetaNetX MNXR100390

2. D-Gluconate:NAD+ 5-oxidoreductase, EC 1.1.1.69
   NAD + GLCN <=> H+ + NADH + 5-Dehydrogluconate  (cytosol)
   KEGG R01738; MetaNetX MNXR107148

3. D-Gluconate:NADP+ 5-oxidoreductase, EC 1.1.1.69
   NADP + GLCN <=> H+ + NADPH + 5-Dehydrogluconate  (cytosol)
   KEGG R01740; MetaNetX MNXR95065

4. L-Idonate:NAD oxidoreductase, EC 1.1.1.264, 1.1.1.128
   NAD + L-Idonate <=> H+ + NADH + 5-Dehydrogluconate  (cytosol)
   KEGG R05683; MetaNetX MNXR100801

5. L-Idonate:NADP oxidoreductase, EC 1.1.1.264, 1.1.1.128
   NADP + L-Idonate <=> H+ + NADPH + 5-Dehydrogluconate  (cytosol)
   KEGG R05684; MetaNetX MNXR100802